heme b biosynthesis IV (Gram-positive bacteria) in an organism or community that the file does not name
Subsystem of metaCycRxns (SysBioChalmers/RAVEN), a genome-scale metabolic model of an organism or community that the file does not name. It holds 5 reactions.

1. Uroporphyrinogen-III carboxy-lyase (UROGENDECARBOX-RXN), EC 4.1.1.37
   4 H+ + UroporphyrinogenIII → 4 CO2 + CoproporphyrinogenIII

2. RXN-17517, EC 1.3.3.15
   CoproporphyrinogenIII + 3 O2 → Coproporphyrin III + 3 H2O2

3. RXN-17518, EC 4.99.1.9
   Coproporphyrin III + Fe2+ → Fe-coproporphyrin III + 2 H+

4. RXN-19755
   Fe-coproporphyrin III + H2O2 + H+ → CO2 + harderoheme III + 2 H2O

5. RXN-19756
   harderoheme III + H2O2 + H+ → CO2 + Heme + 2 H2O